1496.17442.PATRIC.KEGGprot.bhi (csbl/cdifficile_diet_interactions): Cysteine and methionine metabolism
Organism: an organism or community that the file does not name
27 reactions and 41 genes.
The model file names no subsystems; reactions are grouped by the subsystem or pathway that their identifiers have in BiGG, VMH, KEGG or MetaCyc, so a group may be only a fragment of its pathway.
The model names genes by KEGG entries, such as fpe:Ferpe_0257. These are probably homologs, not this organism's own genes.

1. L-Cystine L-Cysteine-Lyase (Deaminating) (rxn01735_c), EC 4.4.1.1, 4.4.1.8
   L-Cystine + H2O ⇌ Thiocysteine + NH3 + Pyruvate  (cytosol)
   Genes: fpe:Ferpe_0257 or cdf:CD630_27330 or cdf:CD630_26960 or cdf:CD630_24840 or cdf:CD630_34410

2. 3-Mercaptopyruvate:cyanide sulfurtransferase (rxn02229_c), EC 2.8.1.2
   Mercaptopyruvate + Sulfite ⇌ Pyruvate + H2S2O3  (cytosol)
   Genes: cdf:CD630_15350

3. Beta-cystathionase (rxn30634_c), EC 4.4.1.8
   (2R)-2-azaniumyl-4-{[(2R)-2-azaniumyl-2-carboxylatoethyl]sulfanyl}butanoate + H2O → NH3 + Pyruvate + Homocysteine  (cytosol)
   Genes: fpe:Ferpe_0257 or cdf:CD630_27330 or cdf:CD630_26960 or cdf:CD630_24840 or cdf:CD630_34410

4. 5-Methyltetrahydrofolate:L-homocysteine S-methyltransferase (rxn35345_c), EC 2.1.1.13
   Homocysteine + 5-Methyltetrahydrofolate ⇌ L-Methionine + Tetrahydrofolate  (cytosol)
   Genes: eel:EUBELI_01383 or cdf:CD630_35960

5. L-Methionine methanethiol-lyase (deaminating) (rxn30731_c), EC 4.4.1.11
   H2O + L-Methionine → 2-Oxobutyrate + MTTL + NH3  (cytosol)
   Genes: cdf:CD630_35770 or cbi:CLJ_B0032

6. 2-keto-4-methylthiobutyrate transamination (rxn32249_c), EC 2.6.1.5, 2.6.1.57
   4-methylthio 2-oxobutyrate + L-Glutamate ⇌ 2-Oxoglutarate + L-Methionine  (cytosol)
   Genes: mdv:C5Q96_00430 or cdf:CD630_23820

7. L-Cysteate:2-oxoglutarate aminotransferase (rxn33740_c), EC 2.6.1.1
   L-Cysteate + 2-Oxoglutarate ⇌ 3-Sulfopyruvate + L-Glutamate  (cytosol)
   Genes: cdf:CD630_01070 or cdf:CD630_13390 or pdc:CDIF630_03092 or cls:CXIVA_19770

8. 3-Sulfino-L-Alanine:2-Oxoglutarate Aminotransferase (rxn33295_c), EC 2.6.1.1
   3-Sulfinoalanine + 2-Oxoglutarate ⇌ 3-Sulfinopyruvate + L-Glutamate  (cytosol)
   Genes: cdf:CD630_01070 or cdf:CD630_13390 or pdc:CDIF630_03092 or cls:CXIVA_19770

9. Methionine Adenosyltransferase (rxn28979_c), EC 2.5.1.6
   H2O + ATP + L-Methionine → Phosphate + PPi + S-Adenosyl-L-methionine + H+  (cytosol)
   Genes: cdf:CD630_01300

10. DNA (cytosine-5-)-methyltransferase (rxn35283_c), EC 2.1.1.37
   DNA cytosine + S-Adenosyl-L-methionine ⇌ DNA 5-methylcytosine + S-Adenosyl-homocysteine + H+  (cytosol)
   Genes: bcg:BCG9842_B5355 or kan:IMCC3317_00230 or rto:RTO_14860 or este:HNV03_03790 or dsw:QR90_05065 or kge:TQ33_0755 or bgx:ESN35_06080

11. S-Adenosyl-L-homocysteine homocysteinylribohydrolase (rxn00143_c), EC 3.2.2.9
   H2O + S-Adenosyl-homocysteine ⇌ S-Ribosylhomocysteine + Adenine  (cytosol)
   Genes: cdc:CD196_2447

12. 5'-methylthioadenosine nucleosidase (rxn30734_c), EC 3.2.2.16, 3.2.2.9
   H2O + 5-Methylthioadenosine ⇌ 5-Methylthio-D-ribose + Adenine  (cytosol)
   Genes: cdc:CD196_2447

13. S-Methyl-5'-Thioadenosine:Phosphate S-Methyl-5-Thio-Alpha-D-Ribosyl-Transferase (rxn01022_c), EC 2.4.2.28
   methylthioribose-1-phosphate + Adenine → Phosphate + 5-Methylthioadenosine  (cytosol)
   Genes: thef:E1B22_09150

14. Putrescine Aminopropyltransferase (rxn28988_c), EC 2.5.1.16
   S-Adenosylmethioninamine + Putrescine ⇌ 5-Methylthioadenosine + Spermidine + H+  (cytosol)
   Genes: cdf:CD630_08900

15. S-Adenosylmethioninamine:Spermidine 3-Aminopropyltransferase (rxn34576_c), EC 2.5.1.16, 2.5.1.22
   Spermine + H+ + 5-Methylthioadenosine ⇌ Spermidine + S-Adenosylmethioninamine  (cytosol)
   Genes: cdf:CD630_08900

16. S-(5-deoxy-D-ribos-5-yl)-L-homocysteine homocysteine-lyase[(4S)-4,5-dihydroxypentan-2,3-dione-forming] (rxn14169_c), EC 4.4.1.21
   S-Ribosylhomocysteine → N-(3-Oxododecanoyl)homoserine lactone + Homocysteine  (cytosol)
   Genes: cdf:CD630_35980

17. ADENOSYLHOMOCYSTEINASE-RXN (rxn33400_c), EC 3.3.1.1
   H2O + S-Adenosyl-homocysteine ⇌ Homocysteine + Adenosine  (cytosol)
   Genes: prg:RB151_009590

18. Adenosylmethionine Decarboxylase (rxn32132_c), EC 4.1.1.50
   S-Adenosyl-L-methionine + H+ → CO2 + S-Adenosylmethioninamine  (cytosol)
   Genes: cdf:CD630_08890

19. Serine Acetyltransferase (rxn27109_c), EC 2.3.1.30
   Acetyl-CoA + L-Serine ⇌ CoA + O-Acetyl-L-serine  (cytosol)
   Genes: bsym:CIT39_05030 or cdf:CD630_15950

20. Cysteine Synthase (rxn32343_c), EC 2.5.1.47, 2.5.1.65
   H2S + O-Acetyl-L-serine → Acetate + L-Cysteine  (cytosol)
   Genes: cdf:CD630_16650 or pfla:Pflav_073950 or cdf:CD630_15940

21. L-Cysteine Hydrogen-Sulfide-Lyase (Deaminating; Pyruvate-Forming) (rxn33352_c), EC 4.1.99.1, 4.4.1.1, 4.4.1.28
   H2O + L-Cysteine → NH3 + Pyruvate + H+ + H2S  (cytosol)
   Genes: fpe:Ferpe_0257 or cdf:CD630_27330 or cdf:CD630_26960 or cdf:CD630_24840 or cdf:CD630_34410 or mvu:Metvu_0638

22. O-Acetyl-L-Homoserine:Hydrogen Sulfide S-(3-Amino-3-Carboxypropyl)Transferase (rxn35281_c), EC 2.5.1.49, 4.2.99.10
   O-Acetyl-L-homoserine + H2S → Acetate + Homocysteine  (cytosol)
   Genes: cdf:CD630_18250

23. L-Serine hydro-lyase (deaminating) (rxn00426_c), EC 4.3.1.17
   L-Serine ⇌ Dehydroalanine + H2O  (cytosol)
   Genes: cdf:CD630_32220

24. 3-Mercaptolactate:NAD+ oxidoreductase (rxn02228_c), EC 1.1.1.27
   3-Mercaptolactate + NAD ⇌ NADH + H+ + Mercaptopyruvate  (cytosol)
   Genes: cdc:CD196_2027

25. Homoserine O-Succinyltransferase (rxn33981_c), EC 2.3.1.46
   Succinyl-CoA + L-Homoserine → O-Succinyl-L-homoserine + CoA  (cytosol)
   Genes: cdf:CD630_18260

26. Acetyl-CoA:L-homoserine O-acetyltransferase (rxn01303_c), EC 2.3.1.31
   Acetyl-CoA + L-Homoserine → CoA + O-Acetyl-L-homoserine  (cytosol)
   Genes: cdf:CD630_18260

27. 3-Sulfino-L-alanine 4-carboxy-lyase (rxn00624_c), EC 4.1.1.12
   3-Sulfinoalanine + H+ ⇌ Sulfur dioxide + L-Alanine  (cytosol)
   Genes: cdf:CD630_25150